One subsystem of Lactobacillus buchneri NRRL B-30929 (jmcamza/biotech-strains-gems), a genome-scale metabolic model of an organism or community that the file does not name: 80 reactions and 12 genes.
The model file names no subsystems; reactions are grouped by the subsystem or pathway that their identifiers have in BiGG, VMH, KEGG or MetaCyc, so a group may be only a fragment of its pathway.

reaction | equation | compartment | EC | gene rule | PMID
Acyl-(acyl carrier protein):phosphate acyltransferase (C12:0) | Dodecanoyl-ACP (n-C12:0ACP) + H+ + Phosphate => Acyl carrier protein + Dodecanoly-phosphate (n-C12:0) | cytosol | - | WP_013727936.1 | -
Acylphosphatase (C12:0) | Dodecanoly-phosphate (n-C12:0) + H2O => Dodecanoate (n-C12:0) + 2 H+ + Phosphate | cytosol | - | WP_013727991.1 | -
2-acyl-glycerophospho-ethanolamine acyltransferase (n-C12:0) | 2-Acyl-sn-glycero-3-phosphoethanolamine (n-C12:0) + ATP + Dodecanoate (n-C12:0) => AMP + Phosphatidylethanolamine (didodecanoyl, n-C12:0) + Diphosphate | cytosol | - | - | -
Acyl-(acyl carrier protein):phosphate acyltransferase (C14:0) | H+ + Myristoyl-ACP (n-C14:0ACP) + Phosphate => Acyl carrier protein + Tetradecanoyl-phosphate (n-C14:0) | cytosol | - | WP_013727936.1 | -
Acylphosphatase (C14:0) | H2O + Tetradecanoyl-phosphate (n-C14:0) => 2 H+ + Phosphate + Tetradecanoate (n-C14:0) | cytosol | - | WP_013727991.1 | -
2-acyl-glycerophospho-ethanolamine acyltransferase (n-C14:0) | 2-Acyl-sn-glycero-3-phosphoethanolamine (n-C14:0) + ATP + Tetradecanoate (n-C14:0) => AMP + Phosphatidylethanolamine (ditetradecanoyl, n-C14:0) + Diphosphate | cytosol | - | - | -
Acyl-(acyl carrier protein):phosphate acyltransferase (C14:1) | H+ + Phosphate + Cis-tetradec-7-enoyl-[acyl-carrier protein] (n-C14:1) => Acyl carrier protein + Tetradecanoyl-phosphate (n-C14:1) | cytosol | - | WP_013727936.1 | -
Acylphosphatase (C14:1) | H2O + Tetradecanoyl-phosphate (n-C14:1) => 2 H+ + Phosphate + Tetradecenoate (n-C14:1) | cytosol | - | WP_013727991.1 | -
2-acyl-glycerophospho-glycerol acyltransferase (n-C14:1) | 2-Acyl-sn-glycero-3-phosphoglycerol (n-C14:1) + ATP + Tetradecenoate (n-C14:1) => AMP + Phosphatidylglycerol (ditetradec-7-enoyl, n-C14:1) + Diphosphate | cytosol | - | - | -
Acyl-(acyl carrier protein):phosphate acyltransferase (C16:0) | H+ + Palmitoyl-ACP (n-C16:0ACP) + Phosphate => Acyl carrier protein + Hexadecanoyl-phosphate (n-C16:0) | cytosol | - | WP_013727936.1 | -
Acylphosphatase (C16:0) | H2O + Hexadecanoyl-phosphate (n-C16:0) => 2 H+ + Hexadecanoate (n-C16:0) + Phosphate | cytosol | - | WP_013727991.1 | -
2-acyl-glycerophospho-ethanolamine acyltransferase (n-C16:0) | 2-Acyl-sn-glycero-3-phosphoethanolamine (n-C16:0) + ATP + Hexadecanoate (n-C16:0) => AMP + Phosphatidylethanolamine (dihexadecanoyl, n-C16:0) + Diphosphate | cytosol | 2.3.1.40 | - | -
Acyl-(acyl carrier protein):phosphate acyltransferase (C16:1) | H+ + Cis-hexadec-9-enoyl-[acyl-carrier protein] (n-C16:1) + Phosphate => Acyl carrier protein + Hexadecanoyl-phosphate (n-C16:1) | cytosol | - | WP_013727936.1 | -
Acylphosphatase (C16:1) | H2O + Hexadecanoyl-phosphate (n-C16:1) => 2 H+ + Hexadecenoate (n-C16:1) + Phosphate | cytosol | - | WP_013727991.1 | -
2-acyl-glycerophospho-ethanolamine acyltransferase (n-C16:1) | 2-Acyl-sn-glycero-3-phosphoethanolamine (n-C16:1) + ATP + Hexadecenoate (n-C16:1) => AMP + Phosphatidylethanolamine (dihexadec-9enoyl, n-C16:1) + Diphosphate | cytosol | - | - | -
Acyl-(acyl carrier protein):phosphate acyltransferase (C18:0) | H+ + Octadecanoyl-ACP (n-C18:0ACP) + Phosphate => Acyl carrier protein + Octadecanoyl-phosphate (n-C18:0) | cytosol | - | WP_013727936.1 | -
Acylphosphatase (C18:0) | H2O + Octadecanoyl-phosphate (n-C18:0) => 2 H+ + Octadecanoate (n-C18:0) + Phosphate | cytosol | - | WP_013727991.1 | -
Acyl-(acyl carrier protein):phosphate acyltransferase (C18:1) | H+ + Cis-octadec-11-enoyl-[acyl-carrier protein] (n-C18:1) + Phosphate => Acyl carrier protein + Octadecanoyl-phosphate (n-C18:1) | cytosol | - | WP_013727936.1 | -
Acylphosphatase (C18:1) | H2O + Octadecanoyl-phosphate (n-C18:1) => 2 H+ + Octadecenoate (n-C18:1) + Phosphate | cytosol | - | WP_013727991.1 | -
2-acyl-glycerophospho-ethanolamine acyltransferase (n-C18:1) | 2-Acyl-sn-glycero-3-phosphoethanolamine (n-C18:1) + ATP + Octadecenoate (n-C18:1) => AMP + Phosphatidylethanolamine (dioctadec-11-enoyl, n-C18:1) + Diphosphate | cytosol | - | - | -
Aldose reductase (acetol) | Acetol + H+ + NADH => (R)-Propane-1,2-diol + NAD+ | cytosol | - | WP_013728960.1 | -
Diacylglycerol kinase (n-C14:0) | 1,2-Diacyl-sn-glycerol (ditetradecanoyl, n-C14:0) + ATP => ADP + H+ + 1,2-ditetradecanoyl-sn-glycerol 3-phosphate | cytosol | - | WP_013728461.1 | -
CDP-diacylglycerol synthetase (n-C14:0) | CTP + H+ + 1,2-ditetradecanoyl-sn-glycerol 3-phosphate => CDP-1,2-ditetradecanoylglycerol + Diphosphate | cytosol | 2.7.7.41 | WP_013727739.1 | -
Phosphatidylglycerol synthase (n-C14:0) | CDP-1,2-ditetradecanoylglycerol + Glycerol 3-phosphate => CMP + H+ + Phosphatidylglycerophosphate (ditetradecanoyl, n-C14:0) | cytosol | - | WP_013727726.1 | -
Phosphatidylglycerol phosphate phosphatase (n-C14:0) | H2O + Phosphatidylglycerophosphate (ditetradecanoyl, n-C14:0) => Phosphatidylglycerol (ditetradecanoyl, n-C14:0) + Phosphate | cytosol | - | - | -
Diacylglycerol kinase (n-C16:0) | 1,2-Diacyl-sn-glycerol (dihexadecanoyl, n-C16:0) + ATP => ADP + H+ + 1,2-dihexadecanoyl-sn-glycerol 3-phosphate | cytosol | 2.7.1.107 | WP_013728461.1 | -
CDP-diacylglycerol synthetase (n-C16:0) | CTP + H+ + 1,2-dihexadecanoyl-sn-glycerol 3-phosphate => CDP-1,2-dihexadecanoylglycerol + Diphosphate | cytosol | 2.7.7.41 | WP_013727739.1 | -
Phosphatidylglycerol synthase (n-C16:0) | CDP-1,2-dihexadecanoylglycerol + Glycerol 3-phosphate => CMP + H+ + Phosphatidylglycerophosphate (dihexadecanoyl, n-C16:0) | cytosol | 2.7.8.5 | WP_013727726.1 | -
Phosphatidylglycerol phosphate phosphatase (n-C16:0) | H2O + Phosphatidylglycerophosphate (dihexadecanoyl, n-C16:0) => Phosphatidylglycerol (dihexadecanoyl, n-C16:0) + Phosphate | cytosol | 3.1.3.27 | - | -
Glycerophosphodiester phosphodiesterase (Glycerophosphoglycerol) | Glycerophosphoglycerol + H2O => Glycerol + Glycerol 3-phosphate + H+ | cytosol | 3.1.4.46 | WP_013726982.1 or WP_013727972.1 or WP_013729014.1 | -
Glycerol-3-phosphate acyltransferase (C12:0) | Dodecanoyl-ACP (n-C12:0ACP) + Glycerol 3-phosphate => 1-dodecanoyl-sn-glycerol 3-phosphate + Acyl carrier protein | cytosol | 2.3.1.15 | WP_013727936.1 | -
1-tetradecanoyl-sn-glycerol 3-phosphate O-acyltransferase (n-C12:0) | 1-dodecanoyl-sn-glycerol 3-phosphate + Dodecanoyl-ACP (n-C12:0ACP) => Acyl carrier protein + 1,2-didodecanoyl-sn-glycerol 3-phosphate | cytosol | 2.3.1.51 | - | -
CDP-diacylglycerol synthetase (n-C12:0) | CTP + H+ + 1,2-didodecanoyl-sn-glycerol 3-phosphate => CDP-1,2-didodecanoylglycerol + Diphosphate | cytosol | 2.7.7.41 | WP_013727739.1 | -
Phosphatidylglycerol synthase (n-C12:0) | CDP-1,2-didodecanoylglycerol + Glycerol 3-phosphate => CMP + H+ + Phosphatidylglycerophosphate (didodecanoyl, n-C12:0) | cytosol | 2.7.8.5 | WP_013727726.1 | -
Phosphatidylglycerol phosphate phosphatase (n-C14:0) | H2O + Phosphatidylglycerophosphate (didodecanoyl, n-C12:0) => Phosphatidylglycerol (didodecanoyl, n-C12:0) + Phosphate | cytosol | 3.1.3.27 | - | -
Glycerol-3-phosphate acyltransferase (C14:0) | Glycerol 3-phosphate + Myristoyl-ACP (n-C14:0ACP) => 1-tetradecanoyl-sn-glycerol 3-phosphate + Acyl carrier protein | cytosol | 2.3.1.15 | WP_013727936.1 | -
1-tetradecanoyl-sn-glycerol 3-phosphate O-acyltransferase (n-C14:0) | 1-tetradecanoyl-sn-glycerol 3-phosphate + Myristoyl-ACP (n-C14:0ACP) => Acyl carrier protein + 1,2-ditetradecanoyl-sn-glycerol 3-phosphate | cytosol | 2.3.1.51 | - | -
Glycerol-3-phosphate acyltransferase (C16:0) | Glycerol 3-phosphate + Palmitoyl-ACP (n-C16:0ACP) => 1-hexadecanoyl-sn-glycerol 3-phosphate + Acyl carrier protein | cytosol | 2.3.1.15 | WP_013727920.1 or WP_013727936.1 | -
1-hexadecanoyl-sn-glycerol 3-phosphate O-acyltransferase (n-C16:0) | 1-hexadecanoyl-sn-glycerol 3-phosphate + Palmitoyl-ACP (n-C16:0ACP) => Acyl carrier protein + 1,2-dihexadecanoyl-sn-glycerol 3-phosphate | cytosol | 2.3.1.51 | - | -
Glycerol-3-phosphate acyltransferase (C16:1) | Glycerol 3-phosphate + Cis-hexadec-9-enoyl-[acyl-carrier protein] (n-C16:1) => 1-hexadec-9-enoyl-sn-glycerol 3-phosphate + Acyl carrier protein | cytosol | 2.3.1.15 | WP_013727920.1 or WP_013727936.1 | -
1-hexadec-7-enoyl-sn-glycerol 3-phosphate O-acyltransferase (n-C16:1) | 1-hexadec-9-enoyl-sn-glycerol 3-phosphate + Cis-hexadec-9-enoyl-[acyl-carrier protein] (n-C16:1) => Acyl carrier protein + 1,2-dihexadec-9-enoyl-sn-glycerol 3-phosphate | cytosol | 2.3.1.51 | - | -
CDP-diacylglycerol synthetase (n-C16:1) | CTP + H+ + 1,2-dihexadec-9-enoyl-sn-glycerol 3-phosphate => CDP-1,2-dihexadec-9-enoylglycerol + Diphosphate | cytosol | 2.7.7.41 | WP_013727739.1 | -
Phosphatidylglycerol synthase (n-C16:1) | CDP-1,2-dihexadec-9-enoylglycerol + Glycerol 3-phosphate => CMP + H+ + Phosphatidylglycerophosphate (dihexadec-9-enoyl, n-C16:1) | cytosol | 2.7.8.5 | WP_013727726.1 | -
Phosphatidylglycerol phosphate phosphatase (n-C16:1) | H2O + Phosphatidylglycerophosphate (dihexadec-9-enoyl, n-C16:1) => Phosphatidylglycerol (dihexadec-9-enoyl, n-C16:1) + Phosphate | cytosol | 3.1.3.27 | - | -
Glycerol-3-phosphate acyltransferase (C18:0) | Glycerol 3-phosphate + Octadecanoyl-ACP (n-C18:0ACP) => 1-octadecanoyl-sn-glycerol 3-phosphate + Acyl carrier protein | cytosol | 2.3.1.15 | WP_013727920.1 or WP_013727936.1 | -
1-octadecanoyl-sn-glycerol 3-phosphate O-acyltransferase (n-C18:0) | 1-octadecanoyl-sn-glycerol 3-phosphate + Octadecanoyl-ACP (n-C18:0ACP) => Acyl carrier protein + 1,2-dioctadecanoyl-sn-glycerol 3-phosphate | cytosol | 2.3.1.51 | - | -
CDP-diacylglycerol synthetase (n-C18:0) | CTP + H+ + 1,2-dioctadecanoyl-sn-glycerol 3-phosphate => CDP-1,2-dioctadecanoylglycerol + Diphosphate | cytosol | 2.7.7.41 | WP_013727739.1 | -
Phosphatidylserine syntase (n-C18:0) | CDP-1,2-dioctadecanoylglycerol + L-Serine => CMP + H+ + Phosphatidylserine (dioctadecanoyl, n-C18:0) | cytosol | 2.7.8.8 | - | -
Phosphatidylserine decarboxylase (n-C18:0) | H+ + Phosphatidylserine (dioctadecanoyl, n-C18:0) => CO2 + Phosphatidylethanolamine (dioctadecanoyl, n-C18:0) | cytosol | 4.1.1.65 | - | -
Glycerol-3-phosphate acyltransferase (C18:1) | Glycerol 3-phosphate + Cis-octadec-11-enoyl-[acyl-carrier protein] (n-C18:1) => 1-octadec-11-enoyl-sn-glycerol 3-phosphate + Acyl carrier protein | cytosol | 2.3.1.15 | WP_013727920.1 or WP_013727936.1 | -
1-octadec-7-enoyl-sn-glycerol 3-phosphate O-acyltransferase (n-C18:1) | 1-octadec-11-enoyl-sn-glycerol 3-phosphate + Cis-octadec-11-enoyl-[acyl-carrier protein] (n-C18:1) => Acyl carrier protein + 1,2-dioctadec-11-enoyl-sn-glycerol 3-phosphate | cytosol | 2.3.1.51 | - | -
CDP-diacylglycerol synthetase (n-C18:1) | CTP + H+ + 1,2-dioctadec-11-enoyl-sn-glycerol 3-phosphate => CDP-1,2-dioctadec-11-enoylglycerol + Diphosphate | cytosol | 2.7.7.41 | WP_013727739.1 | -
Phosphatidylglycerol synthase (n-C18:1) | CDP-1,2-dioctadec-11-enoylglycerol + Glycerol 3-phosphate => CMP + H+ + Phosphatidylglycerophosphate (dioctadec-11-enoyl, n-C18:1) | cytosol | 2.7.8.5 | WP_013727726.1 | -
Phosphatidylglycerol phosphate phosphatase (n-C18:1) | H2O + Phosphatidylglycerophosphate (dioctadec-11-enoyl, n-C18:1) => Phosphatidylglycerol (dioctadec-11-enoyl, n-C18:1) + Phosphate | cytosol | 3.1.3.27 | - | -
Glycerol-3-phosphate dehydrogenase (NAD) | Glycerol 3-phosphate + NAD+ <=> Dihydroxyacetone phosphate + H+ + NADH | cytosol | 1.1.1.94 | WP_013728133.1 | -
Lysophospholipase L2 (2-acylglycerophosphoethanolamine, n-C18:0) | 2-Acyl-sn-glycero-3-phosphoethanolamine (n-C18:0) + H2O => Sn-Glycero-3-phosphoethanolamine + H+ + Octadecanoate (n-C18:0) | cytosol | 3.1.1.5 | - | -
Glycerophosphodiester phosphodiesterase (Glycerophosphoethanolamine) | Sn-Glycero-3-phosphoethanolamine + H2O => Ethanolamine + Glycerol 3-phosphate + H+ | cytosol | 3.1.4.46 | WP_013726974.1 or WP_013726982.1 or WP_013727972.1 or WP_013729014.1 | -
Phosphatidate phosphatase (periplasmic, n-C14:0) | H2O + 1,2-ditetradecanoyl-sn-glycerol 3-phosphate => 1,2-Diacyl-sn-glycerol (ditetradecanoyl, n-C14:0) + Phosphate | periplasm | - | - | -
Phosphatidate phosphatase (periplasmic, n-C16:0) | H2O + 1,2-dihexadecanoyl-sn-glycerol 3-phosphate => 1,2-Diacyl-sn-glycerol (dihexadecanoyl, n-C16:0) + Phosphate | periplasm | 3.1.3.4 | - | -
Phosphatidylglycerol phosphate phosphatase (periplasm, n-C14:0) | H2O + Phosphatidylglycerophosphate (didodecanoyl, n-C12:0) => Phosphatidylglycerol (didodecanoyl, n-C12:0) + Phosphate | periplasm | 3.1.3.27 | - | -
Phospholipase A2 (phosphatidylglycerol, n-C12:0) (periplasm) | H2O + Phosphatidylglycerol (didodecanoyl, n-C12:0) => 1-Acyl-sn-glycero-3-phosphoglycerol (n-C12:0) + Dodecanoate (n-C12:0) + H+ | periplasm | - | - | -
Lysophospholipase L1 (2-acylglycerophosphoglycerol, n-C12:0) (periplasm) | 1-Acyl-sn-glycero-3-phosphoglycerol (n-C12:0) + H2O => Dodecanoate (n-C12:0) + Glycerophosphoglycerol + H+ | periplasm | - | - | -
Phosphatidylglycerol phosphate phosphatase (periplasm, n-C16:0) | H2O + Phosphatidylglycerophosphate (dihexadecanoyl, n-C16:0) => Phosphatidylglycerol (dihexadecanoyl, n-C16:0) + Phosphate | periplasm | 3.1.3.27 | - | -
Phospholipase A2 (phosphatidylglycerol, n-C16:0) (periplasm) | H2O + Phosphatidylglycerol (dihexadecanoyl, n-C16:0) => 1-Acyl-sn-glycero-3-phosphoglycerol (n-C16:0) + H+ + Hexadecanoate (n-C16:0) | periplasm | - | - | -
Lysophospholipase L1 (2-acylglycerophosphoglycerol, n-C16:0) (periplasm) | 1-Acyl-sn-glycero-3-phosphoglycerol (n-C16:0) + H2O => Glycerophosphoglycerol + H+ + Hexadecanoate (n-C16:0) | periplasm | - | - | -
Phosphatidylglycerol phosphate phosphatase (periplasm, n-C18:1) | H2O + Phosphatidylglycerophosphate (dioctadec-11-enoyl, n-C18:1) => Phosphatidylglycerol (dioctadec-11-enoyl, n-C18:1) + Phosphate | periplasm | 3.1.3.27 | - | -
Phospholipase A2 (phosphatidylglycerol, n-C18:1) (periplasm) | H2O + Phosphatidylglycerol (dioctadec-11-enoyl, n-C18:1) => 1-Acyl-sn-glycero-3-phosphoglycerol (n-C18:1) + H+ + Octadecenoate (n-C18:1) | periplasm | - | - | -
Lysophospholipase L1 (2-acylglycerophosphoglycerol, n-C18:1) (periplasm) | 1-Acyl-sn-glycero-3-phosphoglycerol (n-C18:1) + H2O => Glycerophosphoglycerol + H+ + Octadecenoate (n-C18:1) | periplasm | - | - | -
Phospholipase A1 (phosphatidylethanolamine, n-C12:0) (periplasm) | H2O + Phosphatidylethanolamine (didodecanoyl, n-C12:0) => 2-Acyl-sn-glycero-3-phosphoethanolamine (n-C12:0) + Dodecanoate (n-C12:0) + H+ | periplasm | - | - | -
Phospholipase A1 (phosphatidylethanolamine, n-C14:0) (periplasm) | H2O + Phosphatidylethanolamine (ditetradecanoyl, n-C14:0) => 2-Acyl-sn-glycero-3-phosphoethanolamine (n-C14:0) + H+ + Tetradecanoate (n-C14:0) | periplasm | - | - | -
Phospholipase A1 (phosphatidylethanolamine, n-C16:0) (periplasm) | H2O + Phosphatidylethanolamine (dihexadecanoyl, n-C16:0) => 2-Acyl-sn-glycero-3-phosphoethanolamine (n-C16:0) + H+ + Hexadecanoate (n-C16:0) | periplasm | 3.1.1.32 | - | -
Phospholipase A1 (phosphatidylethanolamine, n-C16:1) (periplasm) | H2O + Phosphatidylethanolamine (dihexadec-9enoyl, n-C16:1) => 2-Acyl-sn-glycero-3-phosphoethanolamine (n-C16:1) + H+ + Hexadecenoate (n-C16:1) | periplasm | - | - | -
Phospholipase A1 (phosphatidylethanolamine, n-C18:0) (periplasm) | H2O + Phosphatidylethanolamine (dioctadecanoyl, n-C18:0) => 2-Acyl-sn-glycero-3-phosphoethanolamine (n-C18:0) + H+ + Octadecanoate (n-C18:0) | periplasm | 3.1.1.32 | - | -
Phospholipase A1 (phosphatidylethanolamine, n-C18:1) (periplasm) | H2O + Phosphatidylethanolamine (dioctadec-11-enoyl, n-C18:1) => 2-Acyl-sn-glycero-3-phosphoethanolamine (n-C18:1) + H+ + Octadecenoate (n-C18:1) | periplasm | - | - | -
Phospholipase A1 (phosphatidylglycerol, n-C14:1) (periplasm) | H2O + Phosphatidylglycerol (ditetradec-7-enoyl, n-C14:1) => 2-Acyl-sn-glycero-3-phosphoglycerol (n-C14:1) + H+ + Tetradecenoate (n-C14:1) | periplasm | - | - | -
Phospholipase A2 (phosphatidylglycerol, n-C14:0) (periplasm) | H2O + Phosphatidylglycerol (ditetradecanoyl, n-C14:0) => 1-Acyl-sn-glycero-3-phosphoglycerol (n-C14:0) + H+ + Tetradecanoate (n-C14:0) | periplasm | - | - | -
Lysophospholipase L1 (2-acylglycerophosphoglycerol, n-C14:0) (periplasm) | 1-Acyl-sn-glycero-3-phosphoglycerol (n-C14:0) + H2O => Glycerophosphoglycerol + H+ + Tetradecanoate (n-C14:0) | periplasm | - | - | -
Phospholipase A2 (phosphatidylglycerol, n-C16:1) (periplasm) | H2O + Phosphatidylglycerol (dihexadec-9-enoyl, n-C16:1) => 1-Acyl-sn-glycero-3-phosphoglycerol (n-C16:1) + H+ + Hexadecenoate (n-C16:1) | periplasm | - | - | -
Lysophospholipase L1 (2-acylglycerophosphoglycerol, n-C16:1) (periplasm) | 1-Acyl-sn-glycero-3-phosphoglycerol (n-C16:1) + H2O => Glycerophosphoglycerol + H+ + Hexadecenoate (n-C16:1) | periplasm | - | - | -
Sulfite reductase | 5 H+ + 3 NADH + Sulfite => 3 H2O + Hydrogen sulfide + 3 NAD+ | cytosol | - | - | -

Subsystem: Glycerophospholipid metabolism